16bestgem Ectocarpus sp7: purine nucleobases degradation I (anaerobic)
Organism: Ectocarpus
5 reactions and 12 genes.

1. formimidoyltetrahydrofolate cyclodeaminase (4.3.1.4-RXN)
   5-formimidoyltetrahydrofolate + 2 H+ ⇌ ammonium + a 5,10-methenyltetrahydrofolate  (cytosol)
   Genes: Ec_27_004640_1

2. 5,10-Methenyltetrahydrofolate 5-hydrolase(decyclizing) (METHENYLTHFCYCLOHYDRO-RXN)
   a 5,10-methenyltetrahydrofolate + H2O ⇌ an N10-formyltetrahydrofolate + H+  (cytosol)
   Genes: (Ec_25_001900_1) or (Ec_14_004070_1) or (Ec_01_009540_1) or (Ec_12_001800_1) or (Ec_15_001370_1)

3. 10-Formyltetrahydrofolate amidohydrolase (FORMYLTHFDEFORMYL-RXN)
   an N10-formyltetrahydrofolate + H2O → a tetrahydrofolate + formate + H+  (cytosol)
   Genes: Ec_24_000430_1

4. ATP:acetate phosphotransferase (ACETATEKIN-RXN)
   ATP + acetate ⇌ ADP + acetyl phosphate  (cytosol)
   Genes: (Ec_27_003070_1) or (Ec_27_003070_2)

5. Guanine aminohydrolase (GUANINE-DEAMINASE-RXN)
   H+ + H2O + guanine → ammonium + xanthine  (cytosol)
   Genes: (Ec_05_002070_1) or (Ec_21_006520_1) or (Ec_16_004770_1)